Cardiolipin Biosynthesis CL(i-13:0/a-21:0/a-15:0/i-24:0)[rac] (SMP0424717)

Organism: Mus musculus
Category: Metabolite Pathway / Metabolic

Description:
Cardiolipin (CL) is an important component of the inner mitochondrial membrane where it constitutes about 20% of the total lipid composition. It is essential for the optimal function of numerous enzymes that are involved in mitochondrial energy metabolism (Wikipedia). Cardiolipin biosynthesis occurs mainly in the mitochondria, but there also exists an alternative synthesis route for CDP-diacylglycerol that takes place in the endoplasmic reticulum. This second route may supplement this pathway. All membrane-localized enzymes are coloured dark green in the image. First, dihydroxyacetone phosphate (or glycerone phosphate) from glycolysis is used by the cytosolic enzyme glycerol-3-phosphate dehydrogenase [NAD(+)] to synthesize sn-glycerol 3-phosphate. Second, the mitochondrial outer membrane enzyme glycerol-3-phosphate acyltransferase esterifies an acyl-group to the sn-1 position of sn-glycerol 3-phosphate to form 1-acyl-sn-glycerol 3-phosphate (lysophosphatidic acid or LPA). Third, the enzyme 1-acyl-sn-glycerol-3-phosphate acyltransferase converts LPA into phosphatidic acid (PA or 1,2-diacyl-sn-glycerol 3-phosphate) by esterifying an acyl-group to the sn-2 position of the glycerol backbone. PA is then transferred to the inner mitochondrial membrane to continue cardiolipin synthesis. Fourth, magnesium-dependent phosphatidate cytidylyltransferase catalyzes the conversion of PA into CDP-diacylglycerol. Fifth, CDP-diacylglycerol--glycerol-3-phosphate 3-phosphatidyltransferase synthesizes phosphatidylglycerophosphate (PGP). Sixth, phosphatidylglycerophosphatase and protein-tyrosine phosphatase dephosphorylates PGP to form phosphatidylglycerol (PG). Last, cardiolipin synthase catalyzes the synthesis of cardiolipin by transferring a phosphatidyl group from a second CDP-diacylglycerol to PG. It requires a divalent metal cation cofactor.

Proteins:
Glycerol-3-phosphate dehydrogenase [NAD(+)], cytoplasmic (Gpd1, P13707); Glycerol-3-phosphate dehydrogenase [NAD(+)], cytoplasmic (Gpd1, Q5DTS5); 1-Acyl-sn-glycerol-3-phosphate acyltransferase epsilon (Agpat5, Q9D1E8); 1-acyl-sn-glycerol-3-phosphate acyltransferase epsilon (Agpat5, Q8CGN6); Phosphatidate cytidylyltransferase 2 (Cds2, Q99L43); Phosphatidate cytidylyltransferase 2 (Cds2, Q6NSU1); CDP-diacylglycerol--glycerol-3-phosphate 3-phosphatidyltransferase, mitochondrial (Pgs1, Q8BHF7); CDP-diacylglycerol--glycerol-3-phosphate 3-phosphatidyltransferase, mitochondrial (Pgs1, Q8R4R7); Phosphatidylglycerophosphatase and protein-tyrosine phosphatase 1 (Ptpmt1, Q66GT5); Phosphatidylglycerophosphatase and protein-tyrosine phosphatase 1 (Ptpmt1, Q9D622); Glycerol-3-phosphate acyltransferase; Cardiolipin synthase

Genes in the diagram:
Gpam, Crls1

Metabolites:
Anteisoheneicosanoyl-CoA; CDP-DG(a-15:0/i-24:0); CDP-DG(i-13:0/a-21:0); Coenzyme A; Cytidine monophosphate; Cytidine triphosphate; Dihydroxyacetone phosphate; Glycerol 3-phosphate; Hydrogen Ion; Isotridecanoyl-CoA; LysoPA(i-13:0/0:0); NAD; NADH; PA(i-13:0/a-21:0); PG(16:0/16:0); PGP(i-13:0/a-21:0); Phosphate; Pyrophosphate; Water

Reactions among these elements:
1. Dihydroxyacetone phosphate + NADH => Glycerol 3-phosphate + NAD; enzyme: Glycerol-3-phosphate dehydrogenase [NAD(+)], cytoplasmic (Gpd1)
2. Isotridecanoyl-CoA + Glycerol 3-phosphate => Coenzyme A + LysoPA(i-13:0/0:0); enzyme: Glycerol-3-phosphate acyltransferase
3. LysoPA(i-13:0/0:0) + Anteisoheneicosanoyl-CoA => PA(i-13:0/a-21:0) + Coenzyme A; enzyme: 1-Acyl-sn-glycerol-3-phosphate acyltransferase epsilon
4. Cytidine triphosphate + PA(i-13:0/a-21:0) => Pyrophosphate + CDP-DG(i-13:0/a-21:0); enzyme: Phosphatidate cytidylyltransferase 2
5. CDP-DG(i-13:0/a-21:0) + Glycerol 3-phosphate => PGP(i-13:0/a-21:0) + Cytidine monophosphate; enzyme: CDP-diacylglycerol--glycerol-3-phosphate 3-phosphatidyltransferase, mitochondrial

References:
PMID 3027100, PMID 3755721, PMID 3015943, PMID 1721057, PMID 16682971, PMID 16141072